Path2Models BMID000000140885: Biosynthesis of ansamycins
Organism: Vibrio cholerae serotype O1 (strain ATCC 39315 / El Tor Inaba N16961)
1 reaction and 2 genes.
The model assigns no subsystems; reactions are grouped by the KEGG pathway of their KEGG reaction, so a group may be only a fragment of its pathway. Arrows are two-way because the pipeline did not curate directions.

- sedoheptulose 7-phosphate(2-) + 1-deoxy-1-imino-D-erythrose 4-phosphate ⇌ 3-amino-3-deoxy-D-fructose 6-phosphate + D-ribose 5-phosphate in the intracellular. sedoheptulose-7-phosphate:D-glyceraldehyde-3-phosphate glycolaldehydetransferase (EC 2.2.1.-, 2.2.1.1), encoded by VC0473 or VCA0624. KEGG R06590.